Biosynthesis of secondary metabolites - Candidatus Rhodoluna planktonica (part 2 of 2)
KEGG pathway rpla01110
Organism: Candidatus Rhodoluna planktonica (Prokaryotes > Bacteria > Actinomycetota > Rhodoluna)
The steps and any description are KEGG's general ones. This genome's genes are matched to them by orthology.

Further reactions:
* trans,trans-Farnesyl diphosphate <=> di-trans,poly-cis-Undecaprenyl diphosphate. trans,trans-Farnesyl diphosphate + 8 Isopentenyl diphosphate <=> di-trans,poly-cis-Undecaprenyl diphosphate + 8 Diphosphate (R06447, EC 2.5.1.31). Catalysed by undecaprenyl diphosphate synthase: A4Z71_02990.
* Acyl-carrier protein + Malonyl-CoA <=> Malonyl-[acyl-carrier protein]. Malonyl-CoA + Acyl-carrier protein <=> CoA + Malonyl-[acyl-carrier protein] (R01626, EC 2.3.1.39). Catalysed by [acyl-carrier-protein] S-malonyltransferase: A4Z71_03115.
* Acetyl-CoA <=> Malonyl-CoA. ATP + Acetyl-CoA + HCO3- <=> ADP + Orthophosphate + Malonyl-CoA (R00742, EC 6.4.1.2). Catalysed by acetyl-CoA/propionyl-CoA/long-chain acyl-CoA carboxylase, biotin carboxylase, biotin carboxyl carrier protein: A4Z71_05460.
* Acetate <=> Acetyl-CoA. ATP + Acetate + CoA <=> AMP + Diphosphate + Acetyl-CoA (R00235, EC 6.2.1.1). Catalysed by acetyl-CoA synthetase: A4Z71_01310.
* Malonyl-CoA <=> Dodecanoyl-[acyl-carrier protein]. Malonyl-CoA + Acetyl-CoA <=> Dodecanoyl-[acyl-carrier protein] (R11671). Catalysed by 3-oxoacyl-[acyl-carrier protein] reductase: A4Z71_03860; [acyl-carrier-protein] S-malonyltransferase: A4Z71_03115.
* L-Aspartate <=> Oxaloacetate. L-Aspartate + 2-Oxoglutarate <=> Oxaloacetate + L-Glutamate (R00355, EC 2.6.1.1). Catalysed by aspartate aminotransferase: A4Z71_00930.
* Pyruvate <=> Phosphoenolpyruvate. ATP + Pyruvate <=> ADP + Phosphoenolpyruvate (R00200, EC 2.7.1.40). Catalysed by pyruvate kinase: A4Z71_03675.
* Pyruvate <=> Acetyl-CoA. Pyruvate + CoA + NAD+ <=> Acetyl-CoA + CO2 + NADH + H+ (R00209, EC 1.2.1.104). Catalysed by pyruvate dehydrogenase E1 component: A4Z71_03125; dihydrolipoyl dehydrogenase: A4Z71_03240; pyruvate dehydrogenase E2 component (dihydrolipoyllysine-residue acetyltransferase): A4Z71_03235.
* Sinapyl alcohol <=> Syringyl lignin (R03919, EC 1.11.1.21). Catalysed by catalase-peroxidase: A4Z71_01175.
* 3,4-Dihydroxy-L-phenylalanine <=> Dopamine. 3,4-Dihydroxy-L-phenylalanine <=> Dopamine + CO2 (R02080, EC 4.1.1.28). Catalysed by aromatic-L-amino-acid/L-tryptophan decarboxylase: A4Z71_05960.
* L-Tyrosine <=> 3-(4-Hydroxyphenyl)pyruvate. L-Tyrosine + 2-Oxoglutarate <=> 3-(4-Hydroxyphenyl)pyruvate + L-Glutamate (R00734, EC 2.6.1.1, 2.6.1.9). Catalysed by aspartate aminotransferase: A4Z71_00930; histidinol-phosphate aminotransferase: A4Z71_04460.
* L-Tyrosine <=> Tyramine. L-Tyrosine <=> Tyramine + CO2 (R00736, EC 4.1.1.28). Catalysed by aromatic-L-amino-acid/L-tryptophan decarboxylase: A4Z71_05960.
* Coniferyl alcohol <=> Guaiacyl lignin (R02596, EC 1.11.1.21). Catalysed by catalase-peroxidase: A4Z71_01175.
* 4-Coumaryl alcohol <=> p-Hydroxyphenyl lignin (R04007, EC 1.11.1.21). Catalysed by catalase-peroxidase: A4Z71_01175.
* Isopentenyl diphosphate + Geranyl diphosphate <=> 2-cis,6-trans-Farnesyl diphosphate. Geranyl diphosphate + Isopentenyl diphosphate <=> 2-cis,6-trans-Farnesyl diphosphate + Diphosphate (R08528, EC 2.5.1.68). Catalysed by short-chain Z-isoprenyl diphosphate synthase: A4Z71_01925.
* Dimethylallyl diphosphate <=> tRNA containing 6-isopentenyladenosine. Dimethylallyl diphosphate + tRNA adenine <=> Diphosphate + tRNA containing 6-isopentenyladenosine (R01122, EC 2.5.1.75). Catalysed by tRNA dimethylallyltransferase: A4Z71_04490.
* Dimethylallyl diphosphate <=> 1-Hydroxy-2-methyl-2-butenyl 4-diphosphate. Dimethylallyl diphosphate + 2 Oxidized ferredoxin + H2O <=> 1-Hydroxy-2-methyl-2-butenyl 4-diphosphate + 2 Reduced ferredoxin + 2 H+ (R08210, EC 1.17.7.4). Catalysed by 4-hydroxy-3-methylbut-2-en-1-yl diphosphate reductase: A4Z71_01965.
* 2-Oxoglutarate <=> Succinyl-CoA. 2-Oxoglutarate + CoA + NAD+ <=> Succinyl-CoA + CO2 + NADH + H+ (R08549, EC 1.2.1.105). Catalysed by dihydrolipoyl dehydrogenase: A4Z71_03240; multifunctional 2-oxoglutarate metabolism enzyme: kgd (A4Z71_02100).
* L-Glutamate <=> 2-Oxoglutarate. 2 L-Glutamate + NADP+ <=> L-Glutamine + 2-Oxoglutarate + NADPH + H+ (R00114, EC 1.4.1.13). Catalysed by glutamate synthase (NADPH) large chain: A4Z71_03665; glutamate synthase (NADPH) small chain: gltD (A4Z71_03670).
* L-Glutamate <=> L-Glutamyl 5-phosphate. ATP + L-Glutamate <=> ADP + L-Glutamyl 5-phosphate (R00239, EC 2.7.2.11). Catalysed by glutamate 5-kinase: A4Z71_02795.
* L-Glutamate <=> N-Acetyl-L-glutamate. Acetyl-CoA + L-Glutamate <=> CoA + N-Acetyl-L-glutamate (R00259, EC 2.3.1.1). Catalysed by amino-acid N-acetyltransferase: A4Z71_00700; glutamate N-acetyltransferase / amino-acid N-acetyltransferase: A4Z71_04395.
* N-Acetyl-L-glutamate <=> N-Acetyl-L-glutamate 5-phosphate. ATP + N-Acetyl-L-glutamate <=> ADP + N-Acetyl-L-glutamate 5-phosphate (R02649, EC 2.7.2.8). Catalysed by acetylglutamate kinase: A4Z71_04390.
* Uroporphyrinogen I <=> Coproporphyrinogen I. Uroporphyrinogen I <=> Coproporphyrinogen I + 4 CO2 (R04972, EC 4.1.1.37). Catalysed by uroporphyrinogen decarboxylase: A4Z71_06505.
* Coproporphyrinogen III <=> Coproporphyrin III. Coproporphyrinogen III + 3 Oxygen <=> Coproporphyrin III + 3 Hydrogen peroxide (R04178, EC 1.3.3.15). Catalysed by protoporphyrinogen/coproporphyrinogen III oxidase: A4Z71_06500.
* Heme <=> Heme O. Heme + H2O + trans,trans-Farnesyl diphosphate <=> Heme O + Diphosphate (R07411, EC 2.5.1.141). Catalysed by heme o synthase: A4Z71_03795.
* Heme O <=> Heme A. Heme O + H2O + 2 Acceptor <=> Heme A + 2 Reduced acceptor (R07412, EC 1.17.99.9). Catalysed by heme a synthase: A4Z71_03805.
* 3-Phospho-D-glycerate <=> 3-Phospho-D-glyceroyl phosphate. ATP + 3-Phospho-D-glycerate <=> ADP + 3-Phospho-D-glyceroyl phosphate (R01512, EC 2.7.2.3). Catalysed by phosphoglycerate kinase: pgk (A4Z71_03745).
* 3-Phospho-D-glycerate <=> 3-Phosphonooxypyruvate. 3-Phospho-D-glycerate + NAD+ <=> 3-Phosphonooxypyruvate + NADH + H+ (R01513, EC 1.1.1.95). Catalysed by D-3-phosphoglycerate dehydrogenase / 2-oxoglutarate reductase: A4Z71_05145.
* L-Serine <=> Pyruvate. L-Serine <=> Pyruvate + Ammonia (R00220, EC 4.3.1.19). Catalysed by threonine dehydratase: A4Z71_01900.
* L-Serine <=> O-Phospho-L-serine. O-Phospho-L-serine + H2O <=> L-Serine + Orthophosphate (R00582, EC 3.1.3.3). Catalysed by phosphoserine phosphatase: A4Z71_03870.
* O-Phospho-L-serine <=> 3-Phosphonooxypyruvate. O-Phospho-L-serine + 2-Oxoglutarate <=> 3-Phosphonooxypyruvate + L-Glutamate (R04173, EC 2.6.1.52). Catalysed by phosphoserine aminotransferase: A4Z71_01700.
* L-Serine <=> L-Cysteine. L-Serine + Hydrogen sulfide <=> L-Cysteine + H2O (R00891, EC 4.2.1.22). Catalysed by cystathionine beta-synthase: A4Z71_01025.
* L-Serine <=> L-Cystathionine. L-Serine + L-Homocysteine <=> L-Cystathionine + H2O (R01290, EC 4.2.1.22). Catalysed by cystathionine beta-synthase: A4Z71_01025.
* 2-(2'-Methylthio)ethylmalic acid <=> 3-(2'-Methylthio)ethylmalic acid (R08620, EC 4.2.1.170). Catalysed by 3-isopropylmalate/(R)-2-methylmalate dehydratase large subunit: A4Z71_05050.
* 2-Oxo-5-methylthiopentanoic acid <=> Homomethionine. 2-Oxo-5-methylthiopentanoic acid + L-Amino acid <=> Homomethionine + 2-Oxo acid (R08622, EC 2.6.1.-). Catalysed by branched-chain amino acid aminotransferase: A4Z71_05110.
* 2-Phospho-D-glycerate <=> Phosphoenolpyruvate. 2-Phospho-D-glycerate <=> Phosphoenolpyruvate + H2O (R00658, EC 4.2.1.11). Catalysed by enolase 1/2/3: eno (A4Z71_01865).
* 2-Phospho-D-glycerate <=> 3-Phospho-D-glycerate (R01518, EC 5.4.2.11). Catalysed by 2,3-bisphosphoglycerate-dependent phosphoglycerate mutase: A4Z71_01570.
* Ammonia <=> L-Glutamine. L-Glutamine + H2O <=> L-Glutamate + Ammonia (R00256, EC 3.5.1.2, 6.3.5.5). Catalysed by carbamoyl-phosphate synthase large subunit: carB; carbamoyl-phosphate synthase small subunit: A4Z71_03555; phosphoribosylformylglycinamidine synthase subunit PurQ / glutaminase: A4Z71_00510.
* L-Proline <=> (S)-1-Pyrroline-5-carboxylate. L-Proline + NAD+ <=> (S)-1-Pyrroline-5-carboxylate + NADH + H+ (R01248, EC 1.5.1.2). Catalysed by pyrroline-5-carboxylate reductase: A4Z71_00715.
* L-Proline <=> (S)-1-Pyrroline-5-carboxylate. L-Proline + NADP+ <=> (S)-1-Pyrroline-5-carboxylate + NADPH + H+ (R01251, EC 1.5.1.2). Catalysed by pyrroline-5-carboxylate reductase: A4Z71_00715.
* ATP + Glycerol <=> ADP + sn-Glycerol 3-phosphate (R00847, EC 2.7.1.30). Catalysed by glycerol kinase: A4Z71_01510.
* Links sn-Glycerol 3-phosphate and Glycerol. sn-Glycerol 3-phosphate + H2O <=> Glycerol + Orthophosphate (R00841, EC 3.1.3.21). Catalysed by glycerol-1-phosphatase: A4Z71_04350.
* Phosphatidate <=> CDP-diacylglycerol. CTP + Phosphatidate <=> Diphosphate + CDP-diacylglycerol (R01799, EC 2.7.7.41). Catalysed by phosphatidate cytidylyltransferase: A4Z71_02425.
* Phosphatidate <=> 1-Acyl-sn-glycerol 3-phosphate. Phosphatidate + CoA <=> 1-Acyl-sn-glycerol 3-phosphate + Acyl-CoA (R02241, EC 2.3.1.51). Catalysed by 1-acyl-sn-glycerol-3-phosphate acyltransferase: A4Z71_04220, A4Z71_05035.
* 1,2-Diacyl-sn-glycerol <=> Phosphatidate. ATP + 1,2-Diacyl-sn-glycerol <=> ADP + Phosphatidate (R02240, EC 2.7.1.107). Catalysed by diacylglycerol kinase (ATP): A4Z71_05065.
* ADP <=> ATP. ATP + NDP <=> ADP + Nucleoside triphosphate (R00331, EC 2.7.4.6). Catalysed by nucleoside-diphosphate kinase: A4Z71_02765.
* L-Glutamate 5-semialdehyde <=> L-Glutamyl 5-phosphate. L-Glutamate 5-semialdehyde + Orthophosphate + NADP+ <=> L-Glutamyl 5-phosphate + NADPH + H+ (R03313, EC 1.2.1.41). Catalysed by glutamate-5-semialdehyde dehydrogenase: A4Z71_02800.
* N-Acetyl-L-glutamate 5-semialdehyde <=> N-Acetyl-L-glutamate 5-phosphate. N-Acetyl-L-glutamate 5-semialdehyde + Orthophosphate + NADP+ <=> N-Acetyl-L-glutamate 5-phosphate + NADPH + H+ (R03443, EC 1.2.1.38). Catalysed by N-acetyl-gamma-glutamyl-phosphate reductase: A4Z71_04400.
* sn-Glycerol 3-phosphate <=> Glycerone phosphate. sn-Glycerol 3-phosphate + NAD+ <=> Glycerone phosphate + NADH + H+ (R00842, EC 1.1.1.94). Catalysed by glycerol-3-phosphate dehydrogenase (NAD(P)+): A4Z71_05030.
* sn-Glycerol 3-phosphate <=> Glycerone phosphate. sn-Glycerol 3-phosphate + NADP+ <=> Glycerone phosphate + NADPH + H+ (R00844, EC 1.1.1.94). Catalysed by glycerol-3-phosphate dehydrogenase (NAD(P)+): A4Z71_05030.
* D-Ribulose 5-phosphate <=> D-Xylulose 5-phosphate (R01529, EC 5.1.3.1). Catalysed by ribulose-phosphate 3-epimerase: A4Z71_03605.
* 2-Polyprenyl-6-methoxy-1,4-benzoquinone <=> 2-Polyprenyl-3-methyl-6-methoxy-1,4-benzoquinone. 2-Polyprenyl-6-methoxy-1,4-benzoquinone + S-Adenosyl-L-methionine <=> 2-Polyprenyl-3-methyl-6-methoxy-1,4-benzoquinone + S-Adenosyl-L-homocysteine (R08774). Catalysed by demethylmenaquinone methyltransferase / 2-methoxy-6-polyprenyl-1,4-benzoquinol methylase: A4Z71_00840.
* D-Fructose 1,6-bisphosphate <=> Glycerone phosphate + D-Glyceraldehyde 3-phosphate (R01068, EC 4.1.2.13). Catalysed by fructose-bisphosphate aldolase, class II: A4Z71_00420, A4Z71_01985.
* D-Glyceraldehyde 3-phosphate <=> Glycerone phosphate (R01015, EC 5.3.1.1). Catalysed by triosephosphate isomerase (TIM): A4Z71_03750.
* D-Glyceraldehyde 3-phosphate <=> 3-Phospho-D-glyceroyl phosphate. D-Glyceraldehyde 3-phosphate + Orthophosphate + NAD+ <=> 3-Phospho-D-glyceroyl phosphate + NADH + H+ (R01061, EC 1.2.1.12). Catalysed by glyceraldehyde 3-phosphate dehydrogenase (phosphorylating): A4Z71_03740.
* D-Glyceraldehyde 3-phosphate + D-Fructose 6-phosphate <=> D-Erythrose 4-phosphate + D-Xylulose 5-phosphate. D-Fructose 6-phosphate + D-Glyceraldehyde 3-phosphate <=> D-Erythrose 4-phosphate + D-Xylulose 5-phosphate (R01067, EC 2.2.1.1). Catalysed by transketolase: A4Z71_03790.
* D-Glyceraldehyde 3-phosphate + Sedoheptulose 7-phosphate <=> D-Xylulose 5-phosphate + D-Ribose 5-phosphate. Sedoheptulose 7-phosphate + D-Glyceraldehyde 3-phosphate <=> D-Ribose 5-phosphate + D-Xylulose 5-phosphate (R01641, EC 2.2.1.1). Catalysed by transketolase: A4Z71_03790.
* D-Ribose 5-phosphate <=> 5-Phospho-alpha-D-ribose 1-diphosphate. ATP + D-Ribose 5-phosphate <=> AMP + 5-Phospho-alpha-D-ribose 1-diphosphate (R01049, EC 2.7.6.1). Catalysed by ribose-phosphate pyrophosphokinase: A4Z71_01825.
* D-Ribose 5-phosphate <=> D-Ribulose 5-phosphate (R01056, EC 5.3.1.6). Catalysed by ribose 5-phosphate isomerase B: A4Z71_02695.
* D-Glyceraldehyde 3-phosphate + Sedoheptulose 7-phosphate <=> D-Erythrose 4-phosphate + D-Fructose 6-phosphate. Sedoheptulose 7-phosphate + D-Glyceraldehyde 3-phosphate <=> D-Erythrose 4-phosphate + D-Fructose 6-phosphate (R08575, EC 2.2.1.2). Catalysed by transaldolase: A4Z71_03785.
* D-Fructose 6-phosphate <=> D-Fructose 1,6-bisphosphate. D-Fructose 1,6-bisphosphate + H2O <=> D-Fructose 6-phosphate + Orthophosphate (R00762, EC 3.1.3.11). Catalysed by fructose-1,6-bisphosphatase II: glpX (A4Z71_00305).
* L-2-Aminoadipate <=> 2-Oxoadipate. L-2-Aminoadipate + 2-Oxoglutarate <=> 2-Oxoadipate + L-Glutamate (R01939, EC 2.6.1.39). Catalysed by 2-aminoadipate transaminase: A4Z71_06905.
* 2-Oxoadipate <=> Glutaryl-CoA. 2-Oxoadipate + CoA + NAD+ <=> Glutaryl-CoA + CO2 + NADH + H+ (R01933, EC 1.2.1.-). Catalysed by dihydrolipoyl dehydrogenase: A4Z71_03240.
* Indole <=> L-Tryptophan. L-Serine + Indole <=> L-Tryptophan + H2O (R00674, EC 4.2.1.20). Catalysed by tryptophan synthase alpha chain: A4Z71_03655; tryptophan synthase beta chain: A4Z71_03650.
* L-Arginine <=> Agmatine. L-Arginine <=> Agmatine + CO2 (R00566, EC 4.1.1.19). Catalysed by arginine decarboxylase: A4Z71_00960.
* Agmatine <=> N-Carbamoylputrescine. Agmatine + H2O <=> N-Carbamoylputrescine + Ammonia (R01416, EC 3.5.3.12). Catalysed by agmatine deiminase: A4Z71_02610.
* Propanoyl-CoA <=> (S)-Methylmalonyl-CoA. ATP + Propanoyl-CoA + HCO3- <=> ADP + Orthophosphate + (S)-Methylmalonyl-CoA (R01859, EC 6.4.1.3). Catalysed by acetyl-CoA/propionyl-CoA/long-chain acyl-CoA carboxylase, biotin carboxylase, biotin carboxyl carrier protein: A4Z71_05460; propionyl-CoA/long-chain acyl-CoA carboxylase carboxyl transferase subunit: A4Z71_05425.
* Prephenate <=> 3-(4-Hydroxyphenyl)pyruvate. Prephenate + NAD+ <=> 3-(4-Hydroxyphenyl)pyruvate + CO2 + NADH + H+ (R01728, EC 1.3.1.12). Catalysed by prephenate dehydrogenase: A4Z71_04290.
* Isocitrate <=> Oxalosuccinate. Isocitrate + NADP+ <=> Oxalosuccinate + NADPH + H+ (R01899, EC 1.1.1.42). Catalysed by isocitrate dehydrogenase: A4Z71_05650.
* Oxalosuccinate <=> 2-Oxoglutarate. Oxalosuccinate <=> 2-Oxoglutarate + CO2 (R00268, EC 1.1.1.42). Catalysed by isocitrate dehydrogenase: A4Z71_05650.
* (S)-Malate <=> Oxaloacetate. (S)-Malate + Quinone <=> Oxaloacetate + Hydroquinone (R00361, EC 1.1.5.4). Catalysed by malate dehydrogenase (quinone): A4Z71_03385.
* (S)-Malate <=> Fumarate. (S)-Malate <=> Fumarate + H2O (R01082, EC 4.2.1.2). Catalysed by fumarate hydratase, class II: aspA (A4Z71_01940).
* D-Glucose 1-phosphate <=> alpha-D-Glucose 6-phosphate (R00959, EC 5.4.2.2). Catalysed by phosphoglucomutase: A4Z71_06585.
* alpha-D-Glucose 6-phosphate <=> beta-D-Glucose 6-phosphate (R02739, EC 5.3.1.9). Catalysed by glucose-6-phosphate isomerase: A4Z71_03780.
* beta-D-Glucose 6-phosphate <=> D-Glucono-1,5-lactone 6-phosphate. beta-D-Glucose 6-phosphate + NADP+ <=> D-Glucono-1,5-lactone 6-phosphate + NADPH + H+ (R02736, EC 1.1.1.363, 1.1.1.49). Catalysed by glucose-6-phosphate 1-dehydrogenase: A4Z71_03775.
* D-Glucono-1,5-lactone 6-phosphate <=> 6-Phospho-D-gluconate. D-Glucono-1,5-lactone 6-phosphate + H2O <=> 6-Phospho-D-gluconate (R02035, EC 3.1.1.31). Catalysed by 6-phosphogluconolactonase: A4Z71_03765.
* 6-Phospho-D-gluconate <=> D-Ribulose 5-phosphate. 6-Phospho-D-gluconate + NADP+ <=> D-Ribulose 5-phosphate + CO2 + NADPH + H+ (R01528, EC 1.1.1.44). Catalysed by 6-phosphogluconate dehydrogenase: A4Z71_01260.
* 6-Phospho-D-gluconate <=> D-Ribulose 5-phosphate. 6-Phospho-D-gluconate + NAD+ <=> D-Ribulose 5-phosphate + CO2 + NADH + H+ (R10221, EC 1.1.1.343). Catalysed by 6-phosphogluconate dehydrogenase: A4Z71_01260.
* beta-D-Glucose 6-phosphate <=> D-Glucono-1,5-lactone 6-phosphate. beta-D-Glucose 6-phosphate + NAD+ <=> D-Glucono-1,5-lactone 6-phosphate + NADH + H+ (R10907, EC 1.1.1.363). Catalysed by glucose-6-phosphate 1-dehydrogenase: A4Z71_03775.
* alpha-D-Glucose 6-phosphate <=> beta-D-Fructose 6-phosphate (R02740, EC 5.3.1.9). Catalysed by glucose-6-phosphate isomerase: A4Z71_03780.
* alpha-D-Glucose 6-phosphate <=> D-Fructose 6-phosphate (R13199, EC 5.3.1.9). Catalysed by glucose-6-phosphate isomerase: A4Z71_03780.
* D-Glucose 1-phosphate <=> D-Glucose 6-phosphate (R08639, EC 5.4.2.2). Catalysed by phosphoglucomutase: A4Z71_06585.
* D-Glucose 6-phosphate <=> D-Glucose. ATP + D-Glucose <=> ADP + D-Glucose 6-phosphate (R00299, EC 2.7.1.2). Catalysed by glucokinase: A4Z71_00430, A4Z71_04225.
* D-Gluconic acid <=> 6-Phospho-D-gluconate. ATP + D-Gluconic acid <=> ADP + 6-Phospho-D-gluconate (R01737, EC 2.7.1.12). Catalysed by gluconokinase: A4Z71_00310.
* D-Glucose 6-phosphate <=> D-Fructose 6-phosphate (R00771, EC 5.3.1.9). Catalysed by glucose-6-phosphate isomerase: A4Z71_03780.
* myo-Inositol <=> 2,4,6/3,5-Pentahydroxycyclohexanone. myo-Inositol + NAD+ <=> 2,4,6/3,5-Pentahydroxycyclohexanone + NADH + H+ (R01183, EC 1.1.1.18). Catalysed by myo-inositol 2-dehydrogenase / D-chiro-inositol 1-dehydrogenase: A4Z71_00300.
* Starch <=> Maltose + Dextrin. Starch <=> Dextrin + Maltose (R02112, EC 3.2.1.1). Catalysed by alpha-amylase: A4Z71_05655.
* Maltodextrin <=> Maltose. Maltodextrin + H2O <=> Maltose (R11262, EC 3.2.1.1). Catalysed by alpha-amylase: A4Z71_05655.
* L-Homoserine <=> O-Succinyl-L-homoserine. Succinyl-CoA + L-Homoserine <=> CoA + O-Succinyl-L-homoserine (R01777, EC 2.3.1.46). Catalysed by homoserine O-acetyltransferase/O-succinyltransferase: A4Z71_02130.
* O-Succinyl-L-homoserine <=> Succinate + L-Cystathionine. O-Succinyl-L-homoserine + L-Cysteine <=> L-Cystathionine + Succinate (R03260, EC 2.5.1.48). Catalysed by cystathionine gamma-synthase: A4Z71_01030.
* Succinate <=> Succinyl-CoA. ATP + Succinate + CoA <=> ADP + Orthophosphate + Succinyl-CoA (R00405, EC 6.2.1.5). Catalysed by succinyl-CoA synthetase alpha subunit: A4Z71_05675; succinyl-CoA synthetase beta subunit: A4Z71_05680.
* Succinate <=> Fumarate. Quinone + Succinate <=> Hydroquinone + Fumarate (R02164, EC 1.3.5.1). Catalysed by succinate dehydrogenase flavoprotein subunit: A4Z71_05540; succinate dehydrogenase iron-sulfur subunit: A4Z71_05545; succinate dehydrogenase cytochrome b subunit: A4Z71_05530; succinate dehydrogenase membrane anchor subunit: A4Z71_05535.
* L-Threonine <=> Glycine. L-Threonine <=> Glycine + Acetaldehyde (R00751, EC 4.1.2.48). Catalysed by threonine aldolase: A4Z71_01245.
* L-Threonine <=> 2-Oxobutanoate. L-Threonine <=> 2-Oxobutanoate + Ammonia (R00996, EC 4.3.1.19). Catalysed by threonine dehydratase: A4Z71_01900.
* Fe-coproporphyrin III <=> Coproporphyrin III. Fe-coproporphyrin III + 2 H+ <=> Coproporphyrin III + Fe2+ (R11329, EC 4.99.1.9). Catalysed by protoporphyrin/coproporphyrin ferrochelatase: A4Z71_06490.
* Aminofructose 6-phosphate <=> Iminoerythrose 4-phosphate. Aminofructose 6-phosphate + D-Ribose 5-phosphate <=> Iminoerythrose 4-phosphate + Sedoheptulose 7-phosphate (R06590, EC 2.2.1.1). Catalysed by transketolase: A4Z71_03790.
* AMP <=> ADP. ATP + AMP <=> 2 ADP (R00127, EC 2.7.4.3). Catalysed by adenylate kinase: A4Z71_05850.
* IMP <=> 1-(5'-Phosphoribosyl)-5-formamido-4-imidazolecarboxamide. IMP + H2O <=> 1-(5'-Phosphoribosyl)-5-formamido-4-imidazolecarboxamide (R01127, EC 3.5.4.10). Catalysed by phosphoribosylaminoimidazolecarboxamide formyltransferase / IMP cyclohydrolase: purH (A4Z71_05660).
* IMP <=> Xanthosine 5'-phosphate. IMP + NAD+ + H2O <=> Xanthosine 5'-phosphate + NADH + H+ (R01130, EC 1.1.1.205). Catalysed by IMP dehydrogenase: A4Z71_05710, A4Z71_05715.
* Xanthosine 5'-phosphate <=> Xanthine. Xanthosine 5'-phosphate + Diphosphate <=> Xanthine + 5-Phospho-alpha-D-ribose 1-diphosphate (R02142, EC 2.4.2.8). Catalysed by hypoxanthine phosphoribosyltransferase: A4Z71_00640.
* Xanthosine 5'-phosphate <=> Xanthosine. Xanthosine 5'-phosphate + H2O <=> Xanthosine + Orthophosphate (R02719, EC 3.1.3.5). Catalysed by 5'-nucleotidase: A4Z71_00245.
* Xanthosine <=> Xanthine. Xanthosine + Orthophosphate <=> Xanthine + alpha-D-Ribose 1-phosphate (R02297, EC 2.4.2.1). Catalysed by purine-nucleoside phosphorylase: A4Z71_05470.
* (S)-Lactate <=> Pyruvate. (S)-Lactate + NAD+ <=> Pyruvate + NADH + H+ (R00703, EC 1.1.1.27). Catalysed by L-lactate dehydrogenase: A4Z71_06325.
* Ethanol <=> Acetaldehyde. Ethanol + NADP+ <=> Acetaldehyde + NADPH + H+ (R00746, EC 1.1.1.2). Catalysed by alcohol dehydrogenase (NADP+): A4Z71_00605.
* 5-Phosphoribosylamine <=> 5-Phospho-alpha-D-ribose 1-diphosphate. 5-Phosphoribosylamine + Diphosphate + L-Glutamate <=> L-Glutamine + 5-Phospho-alpha-D-ribose 1-diphosphate + H2O (R01072, EC 2.4.2.14). Catalysed by amidophosphoribosyltransferase: A4Z71_00555.
* L-Leucine <=> 4-Methyl-2-oxopentanoate. L-Leucine + 2-Oxoglutarate <=> 4-Methyl-2-oxopentanoate + L-Glutamate (R01090, EC 2.6.1.42). Catalysed by branched-chain amino acid aminotransferase: A4Z71_05110.
* alpha-D-Glucose <=> beta-D-Glucose (R01602, EC 5.1.3.3). Catalysed by aldose 1-epimerase: A4Z71_01435.
* beta-D-Glucose <=> beta-D-Glucose 6-phosphate. ATP + beta-D-Glucose <=> ADP + beta-D-Glucose 6-phosphate (R01600, EC 2.7.1.2). Catalysed by glucokinase: A4Z71_00430, A4Z71_04225.
* beta-D-Glucose <=> beta-D-Glucose 6-phosphate. Polyphosphate + beta-D-Glucose <=> Polyphosphate + beta-D-Glucose 6-phosphate (R02187, EC 2.7.1.63). Catalysed by polyphosphate glucokinase: A4Z71_03165.
* Apo-[acyl-carrier protein] <=> Acyl-carrier protein. CoA + Apo-[acyl-carrier protein] <=> Adenosine 3',5'-bisphosphate + Acyl-carrier protein (R01625, EC 2.7.8.7). Catalysed by holo-[acyl-carrier protein] synthase: A4Z71_05785.
* alpha-D-Glucose <=> alpha-D-Glucose 6-phosphate. ATP + alpha-D-Glucose <=> ADP + alpha-D-Glucose 6-phosphate (R01786, EC 2.7.1.2). Catalysed by glucokinase: A4Z71_00430, A4Z71_04225.
* alpha-D-Glucose <=> alpha-D-Glucose 6-phosphate. Polyphosphate + alpha-D-Glucose <=> Polyphosphate + alpha-D-Glucose 6-phosphate (R02189, EC 2.7.1.63). Catalysed by polyphosphate glucokinase: A4Z71_03165.
* Links (S)-2-Methylbutanoyl-CoA and CoA. (S)-2-Methylbutanoyl-CoA + Enzyme N6-(dihydrolipoyl)lysine <=> CoA + [Dihydrolipoyllysine-residue (2-methylpropanoyl)transferase] S-(2-methylbutanoyl)dihydrolipoyllysine (R03174, EC 2.3.1.168). Catalysed by 2-oxoisovalerate dehydrogenase E2 component (dihydrolipoyl transacylase): A4Z71_00065.
* 5-Phosphoribosylamine <=> 5'-Phosphoribosylglycinamide. ATP + 5-Phosphoribosylamine + Glycine <=> ADP + Orthophosphate + 5'-Phosphoribosylglycinamide (R04144, EC 6.3.4.13). Catalysed by phosphoribosylamine---glycine ligase: A4Z71_00535.
* 5'-Phosphoribosylglycinamide <=> 5'-Phosphoribosyl-N-formylglycinamide. 10-Formyltetrahydrofolate + 5'-Phosphoribosylglycinamide <=> Tetrahydrofolate + 5'-Phosphoribosyl-N-formylglycinamide (R04325, EC 2.1.2.2). Catalysed by phosphoribosylglycinamide formyltransferase 1: A4Z71_05665.
* 5'-Phosphoribosyl-N-formylglycinamide <=> 2-(Formamido)-N1-(5'-phosphoribosyl)acetamidine. ATP + 5'-Phosphoribosyl-N-formylglycinamide + L-Glutamine + H2O <=> ADP + Orthophosphate + 2-(Formamido)-N1-(5'-phosphoribosyl)acetamidine + L-Glutamate (R04463, EC 6.3.5.3). Catalysed by phosphoribosylformylglycinamidine synthase subunit PurS: A4Z71_00515; phosphoribosylformylglycinamidine synthase subunit PurQ / glutaminase: A4Z71_00510; phosphoribosylformylglycinamidine synthase subunit PurL: A4Z71_00505.
* 2-(Formamido)-N1-(5'-phosphoribosyl)acetamidine <=> Aminoimidazole ribotide. ATP + 2-(Formamido)-N1-(5'-phosphoribosyl)acetamidine <=> ADP + Orthophosphate + Aminoimidazole ribotide (R04208, EC 6.3.3.1). Catalysed by phosphoribosylformylglycinamidine cyclo-ligase: A4Z71_00560.
* Aminoimidazole ribotide <=> 5-Carboxyamino-1-(5-phospho-D-ribosyl)imidazole. ATP + Aminoimidazole ribotide + HCO3- <=> ADP + Orthophosphate + 5-Carboxyamino-1-(5-phospho-D-ribosyl)imidazole (R07404, EC 6.3.4.18). Catalysed by 5-(carboxyamino)imidazole ribonucleotide synthase: A4Z71_05410.
* 5-Carboxyamino-1-(5-phospho-D-ribosyl)imidazole <=> 1-(5-Phospho-D-ribosyl)-5-amino-4-imidazolecarboxylate (R07405, EC 5.4.99.18). Catalysed by 5-(carboxyamino)imidazole ribonucleotide mutase: A4Z71_05405.
* 1-(5-Phospho-D-ribosyl)-5-amino-4-imidazolecarboxylate <=> 1-(5'-Phosphoribosyl)-5-amino-4-(N-succinocarboxamide)-imidazole. ATP + 1-(5-Phospho-D-ribosyl)-5-amino-4-imidazolecarboxylate + L-Aspartate <=> ADP + Orthophosphate + 1-(5'-Phosphoribosyl)-5-amino-4-(N-succinocarboxamide)-imidazole (R04591, EC 6.3.2.6). Catalysed by phosphoribosylaminoimidazole-succinocarboxamide synthase: A4Z71_00530.
* 1-(5'-Phosphoribosyl)-5-amino-4-(N-succinocarboxamide)-imidazole <=> 1-(5'-Phosphoribosyl)-5-amino-4-imidazolecarboxamide. 1-(5'-Phosphoribosyl)-5-amino-4-(N-succinocarboxamide)-imidazole <=> Fumarate + 1-(5'-Phosphoribosyl)-5-amino-4-imidazolecarboxamide (R04559, EC 4.3.2.2). Catalysed by adenylosuccinate lyase: A4Z71_00040.
* 1-(5'-Phosphoribosyl)-5-amino-4-imidazolecarboxamide <=> 1-(5'-Phosphoribosyl)-5-formamido-4-imidazolecarboxamide. 10-Formyltetrahydrofolate + 1-(5'-Phosphoribosyl)-5-amino-4-imidazolecarboxamide <=> Tetrahydrofolate + 1-(5'-Phosphoribosyl)-5-formamido-4-imidazolecarboxamide (R04560, EC 2.1.2.3). Catalysed by phosphoribosylaminoimidazolecarboxamide formyltransferase / IMP cyclohydrolase: purH.
* 2-Octaprenyl-6-methoxy-1,4-benzoquinone <=> 2-Octaprenyl-3-methyl-6-methoxy-1,4-benzoquinone. 2-Octaprenyl-6-methoxy-1,4-benzoquinone + S-Adenosyl-L-methionine <=> 2-Octaprenyl-3-methyl-6-methoxy-1,4-benzoquinone + S-Adenosyl-L-homocysteine (R04990). Catalysed by demethylmenaquinone methyltransferase / 2-methoxy-6-polyprenyl-1,4-benzoquinol methylase: A4Z71_00840.
* Very-long-chain acyl-CoA <=> Very-long-chain alpha-carboxyacyl-CoA. ATP + Very-long-chain acyl-CoA + HCO3- <=> ADP + Orthophosphate + Very-long-chain alpha-carboxyacyl-CoA (R13256, EC 6.4.1.-). Catalysed by acetyl-CoA/propionyl-CoA/long-chain acyl-CoA carboxylase, biotin carboxylase, biotin carboxyl carrier protein: A4Z71_05460; propionyl-CoA/long-chain acyl-CoA carboxylase carboxyl transferase subunit: A4Z71_05425.
* D-Fructose <=> D-Fructose 6-phosphate. ATP + D-Fructose <=> ADP + D-Fructose 6-phosphate (R00760, EC 2.7.1.4). Catalysed by fructokinase: A4Z71_00975.
* Sucrose <=> D-Fructose. Sucrose + H2O <=> D-Fructose + D-Glucose (R00801, EC 3.2.1.20, 3.2.1.26). Catalysed by alpha-glucosidase: A4Z71_00895, A4Z71_00900, A4Z71_06550; beta-fructofuranosidase: A4Z71_06400.
* (S)-3-Methyl-2-oxopentanoic acid + Enzyme N6-(lipoyl)lysine <=> [Dihydrolipoyllysine-residue (2-methylpropanoyl)transferase] S-(2-methylbutanoyl)dihydrolipoyllysine + CO2 (R04225, EC 1.2.4.4). Catalysed by 2-oxoisovalerate dehydrogenase E1 component subunit alpha: A4Z71_00055; 2-oxoisovalerate dehydrogenase E1 component subunit beta: A4Z71_00060.
* Prephytoene diphosphate <=> all-trans-Phytoene + Diphosphate (R07270, EC 2.5.1.32). Catalysed by 15-cis-phytoene synthase: A4Z71_05175.
* Enzyme N6-(dihydrolipoyl)lysine + NAD+ <=> Enzyme N6-(lipoyl)lysine + NADH + H+ (R07618, EC 1.8.1.4). Catalysed by dihydrolipoyl dehydrogenase: A4Z71_03240.

Other genes on the map:
* A4Z71_02615: hydrolase [K12251; EC 3.5.1.53]

Modules complete in this genome:
* Valine/isoleucine biosynthesis, pyruvate => valine / 2-oxobutanoate => isoleucine (M00019)
* Riboflavin biosynthesis, plants and bacteria, GTP => riboflavin/FMN/FAD (M00125)
* Histidine biosynthesis, PRPP => histidine (M00026)
* Threonine biosynthesis, aspartate => homoserine => threonine (M00018)
* Leucine biosynthesis, 2-oxoisovalerate => 2-oxoisocaproate (M00432)
